blankName (saracardoso/Metabolic_Models): Tyrosine metabolism
Organism: Homo sapiens
53 reactions and 40 genes.

1. MAR04681, EC 4.1.1.28
   H+ + phenylalanine -> CO2 + phenethylamine  (cytosol)
   Genes: DDC

2. MAR04682, EC 1.4.3.4, 1.4.3.21
   H2O + O2 + phenethylamine -> H+ + H2O2 + NH3 + phenylacetaldehyde  (cytosol)
   Genes: AOC1 or MAOB or AOC3 or AOC2 or MAOA Closed in the default model.

3. MAR04683, EC 1.2.1.5, 1.2.1.39
   H2O + NAD+ + phenylacetaldehyde -> 2 H+ + NADH + phenylacetate  (cytosol)
   Genes: ALDH3B1 or ALDH3A1 or ALDH3B2 or ALDH1A3
   Evidence: PMID 15230339 Closed in the default model.

4. MAR04686, EC 1.2.1.5
   2 H+ + NADPH + phenylacetate -> H2O + NADP+ + phenylacetaldehyde  (cytosol)
   Genes: ALDH3B1 or ALDH3A1 or ALDH3B2 or ALDH1A3
   Evidence: PMID 17379813, 18621017 Closed in the default model.

5. Formation of Tyraminium
   H+ + NADPH + O2 + phenethylamine -> H2O + NADP+ + tyramine  (cytosol)
   Evidence: PMID 23683503

6. MAR08535, EC 2.8.2.1
   PAPS + tyramine -> H+ + PAP + tyramine-O-sulfate  (cytosol)
   Genes: SULT1A1 or SULT1A2 or SULT1A4 or SULT1A3 Closed in the default model.

7. Formation of Dopamine
   H+ + NADPH + O2 + tyramine -> dopamine + H2O + NADP+  (cytosol)
   Evidence: PMID 23683503

8. MAR07689, EC 2.8.2.1
   dopamine + PAPS -> dopamine-3-O-sulfate + H+ + PAP  (cytosol)
   Genes: SULT1A1 or SULT1A2 or SULT1A4 or SULT1A3

9. Dopamine 4-O-Sulfotransferase, EC 2.8.2.1
   dopamine + PAPS -> H+ + PAP + Dopamine 4-O-Sulphate  (cytosol)
   Genes: SULT1A1 or SULT1A3
   Evidence: PMID 23683503

10. Dopamine 4-O-Glucuronidation, EC 2.4.1.17
   dopamine + UDP-glucuronate -> H+ + UDP + Dopamine-4-O-Glucuronide  (cytosol)
   Genes: (CHPF and CHSY1) or CSGALNACT1 or CSGALNACT2 or CHSY3
   Evidence: PMID 19116261

11. Dopamine 3-O-Glucuronidation, EC 2.4.1.17
   dopamine + UDP-glucuronate -> H+ + UDP + Dopamine-3-O-Glucuronide  (cytosol)
   Genes: (CHPF and CHSY1) or CSGALNACT1 or CSGALNACT2 or CHSY3
   Evidence: PMID 23683503

12. Tyrosinase: Dopamine Oxidation, EC 1.14.18.1
   2 dopamine + O2 -> 2 dopamine-O-quinone + 2 H2O  (cytosol)
   Genes: TYR
   Evidence: PMID 10563835

13. Dopamine-O-Quinone Cysteine Addition
   cysteine + dopamine-O-quinone -> 5-S-Cysteinyldopamine  (cytosol)
   Evidence: PMID 9952424 Closed in the default model.

14. MAR04702, EC 4.1.1.-
   homogentisate + NADPH + O2 -> CO2 + gentisate aldehyde + H2O + NADP+  (cytosol)

15. MAR04703, EC 1.2.1.29
   gentisate aldehyde + H2O + NAD+ -> 2,5-dihydroxybenzoate + 2 H+ + NADH  (cytosol)
   Genes: AOX1
   Evidence: PMID 11569919, 16143537 Closed in the default model.

16. MAR04704, EC 1.2.3.1
   gentisate aldehyde + H2O + O2 -> 2,5-dihydroxybenzoate + H+ + H2O2  (cytosol)
   Genes: AOX1
   Evidence: PMID 11569919, 16143537

17. MAR07701, EC 1.11.1.-, 1.6.3.1
   H+ + NADPH + O2 -> H2O2 + NADP+  (cytosol)
   Genes: DUOX1 or DUOX2 Closed in the default model.

18. MAR08094
   noradrenaline + PAPS -> H+ + norepinephrine sulfate + PAP  (cytosol)
   Genes: SULT1A3

19. MAR08529, EC 1.4.3.6, 1.4.3.21, 1.4.3.22
   H2O + methylamine + O2 -> formaldehyde + H+ + H2O2 + NH3  (cytosol)
   Genes: AOC1 or AOC3 or AOC2 Closed in the default model.

20. MAR03935, EC 4.4.1.22
   formaldehyde + GSH <-> hydroxymethylglutathione  (cytosol)
   Genes: HMGCL

21. MAR08530, EC 1.1.1.1
   formaldehyde + GSH + NAD+ -> formylglutathione + H+ + NADH  (cytosol)
   Genes: ADHFE1 or ADH6 or ADH1A or ADH7 or ADH1B or ADH5 or ADH4 or ADH1C Closed in the default model.

22. MAR08534, EC 2.8.2.1
   PAPS + triiodothyronine -> 3,5,3-triiodothyronine-4-sulfate + H+ + PAP  (cytosol)
   Genes: SULT1A1 or SULT1A2 or SULT1A4 or SULT1A3 Closed in the default model.

23. MAR08537, EC 1.14.16.2
   O2 + tetrahydrobiopterin + tyrosine -> 4alpha-hydroxytetrahydrobiopterin + L-dopa  (cytosol)
   Genes: TH Closed in the default model.

24. MAR08542, EC 1.14.18.1
   2 L-dopa + O2 -> 2 H2O + 2 L-dopaquinone  (cytosol)
   Genes: TYR

25. MAR08541, EC 1.14.18.1
   O2 + 2 tyrosine -> 2 L-dopa  (cytosol)
   Genes: TYR Closed in the default model.

26. Methylamine Oxidase, EC 1.4.3.6
   H2O + methylamine + O2 -> formaldehyde + H2O2 + NH4+  (cytosol)
   Genes: AOC1 or AOC3 or AOC2
   Evidence: PMID 11136547, 14715500, 9131641 Closed in the default model.

27. Acetylation of Tyrosine, EC 2.3.1.1
   acetyl-CoA + tyrosine -> CoA + H+ + N-Acetyl-Tyrosine  (mitochondria)
   Evidence: PMID 7705801, 2507878, 11005799 Closed in the default model.

28. Alternative Route for Formation of Succinylacetone, from Fumarylacetoacetate
   fumarylacetoacetate + H+ + NADH -> NAD+ + Succinyl-Acetoacetate  (cytosol)
   Evidence: PMID 270706, 8790725, 12052898, 16448836, 7246125, 8776026

29. Alternative Route for Formation of Succinylacetone, from Succinyl-Acetoacetate
   H+ + Succinyl-Acetoacetate -> CO2 + Succinylacetone  (cytosol)
   Evidence: PMID 270706, 8790725, 12052898, 16448836, 7246125, 8776026

30. Alternative Route for Formation of Succinylacetone, from Maleylacetoacetate
   4-maleylacetoacetate + H+ + NADH -> NAD+ + Succinyl-Acetoacetate  (cytosol)
   Evidence: PMID 270706, 8790725, 12052898, 16448836, 7246125, 8776026 Closed in the default model.

31. Formation of Vanilpyruvic Acid from Vanilalanine, EC 2.6.1.2
   3-O-methyldopa + AKG -> glutamate + Vanilpyruvic Acid  (cytosol)
   Genes: GPT2 or GPT Closed in the default model.

32. Formation of Vanil-Lactate
   H+ + NADH + Vanilpyruvic Acid -> NAD+ + Vanil-Lactate  (cytosol) Closed in the default model.

33. Acetylation of 3-Methoxy-Tyrosine
   acetyl-CoA + 3-O-methyldopa -> CoA + H+ + N-Acetylvanilalanine  (mitochondria) Closed in the default model.

34. 3, 4-Dihydroxyphenylethanol:NADP+ Reductase, EC 1.1.1.2
   3,4-dihydroxyphenylacetaldehyde + H+ + NADPH -> NADP+ + 3,4-Dihydroxyphenylethanol  (cytosol)
   Genes: AKR1A1
   Evidence: PMID 10797558

35. Gamma-Glutamyltransferase, EC 2.3.2.2
   H2O + 5-S-glutathionyl-L-dopa <-> glutamate + 5-S-Cysteinylglycine Dopa  (extracellular)
   Genes: GGT5
   Evidence: PMID 9195564

36. Cysteinylglycine Dipeptidase
   H2O + 5-S-Cysteinylglycine Dopa -> glycine + 5-S-cysteinyldopa  (extracellular)
   Evidence: PMID 9195564 Closed in the default model.

37. MAR04685, EC 1.2.1.5, 1.2.1.39
   H2O + NAD+ + phenylacetaldehyde -> 2 H+ + NADH + phenylacetate  (mitochondria)
   Genes: ALDH3B1 or ALDH3A1 or ALDH3B2 or ALDH1A3
   Evidence: PMID 15230339 Closed in the default model.

38. MAR04687, EC 1.2.1.5
   2 H+ + NADPH + phenylacetate -> H2O + NADP+ + phenylacetaldehyde  (mitochondria)
   Genes: ALDH3B1 or ALDH3A1 or ALDH3B2 or ALDH1A3
   Evidence: PMID 17379813, 18621017 Closed in the default model.

39. MAR06988, EC 1.11.1.8
   2 H+ + H2O2 + 2 iodide -> 2 H2O + iodine  (cytosol)
   Genes: TPO

40. MAR08543, EC 1.11.1.8
   3-iodo-L-tyrosine + iodine -> 3,5-diiodo-L-tyrosine + H+ + iodide  (cytosol)
   Genes: TPO

41. MAR08544, EC 1.11.1.8
   iodine + tyrosine -> 3-iodo-L-tyrosine + H+ + iodide  (cytosol)
   Genes: TPO

42. MAR08533, EC 1.14.18.1
   2 2-carboxy-2,3-dihydro-5,6-dihydroxyindole + O2 -> 2 H2O + 2 L-dopachrome  (cytosol)
   Genes: TYR Closed in the default model.

43. MAR09733
   H+ + L-dopachrome -> CO2 + 5,6-dihydroxyindole  (cytosol) Closed in the default model.

44. MAR09734, EC 1.14.18.1
   O2 + 2 5,6-dihydroxyindole -> 2 H2O + 2 indole-5,6-quinone  (cytosol)
   Genes: TYR Closed in the default model.

45. MAR08540
   5,6-dihydroxyindole-2-carboxylate + O2 + indole-5,6-quinone -> H2O + eumelanin  (cytosol) Closed in the default model.

46. RE3198C
   H+ + L-dopachrome + NADH -> 2-carboxy-2,3-dihydro-5,6-dihydroxyindole + NAD+  (cytosol)
   Evidence: PMID 11744399 Closed in the default model.

47. L-Dopachrome Decarboxylation
   H+ + L-dopachrome -> CO2 + dopaminochrome  (cytosol)
   Evidence: PMID 23683503 Closed in the default model.

48. 2, 3-Dihydro-1H-Indole-5, 6-Dione Tautomerization
   2,3-Dihydro-1H-Indole-5,6-Dione <-> dopaminochrome  (cytosol)

49. Tyrosinase: 5, 6-Dihydroxyindole Oxygen Oxidoreductase, EC 1.14.18.1
   2 dopaminochrome + O2 -> 2 H2O + 2 indole-5,6-quinone  (cytosol)
   Genes: TYR
   Evidence: PMID 24548101 Closed in the default model.

50. Leukoaminochrome Autoxidation
   leukoaminochrome + O2 -> H2O2 + 2,3-Dihydro-1H-Indole-5,6-Dione  (cytosol)
   Evidence: PMID 22966478

51. Dt-Diaphorase: NADP Quinone Oxireductase
   H+ + NADPH + 2,3-Dihydro-1H-Indole-5,6-Dione -> leukoaminochrome + NADP+  (cytosol)
   Genes: NQO1
   Evidence: PMID 22966478

52. Dt-Diaphorase: NAD Quinone Oxireductase
   H+ + NADH + 2,3-Dihydro-1H-Indole-5,6-Dione -> leukoaminochrome + NAD+  (cytosol)
   Genes: NQO1
   Evidence: PMID 22966478

53. 2, 3-Dihydro-1H-Indole-5, 6-Dione Glutathione Conjugation, EC 2.5.1.18
   GSH + 2,3-Dihydro-1H-Indole-5,6-Dione -> 4-S-Glutathionyl-5,6-Dihydroxyindoline  (cytosol)
   Genes: GSTM2
   Evidence: PMID 24548101 Closed in the default model.